Path2Models BMID000000142827: Biosynthesis of ansamycins
Organism: Helicobacter pylori (strain SouthAfrica7)
1 reaction and 1 gene.
The model assigns no subsystems; reactions are grouped by the KEGG pathway of their KEGG reaction, so a group may be only a fragment of its pathway. Arrows are two-way because the pipeline did not curate directions.

- sedoheptulose 7-phosphate(2-) + 1-deoxy-1-imino-D-erythrose 4-phosphate ⇌ 3-amino-3-deoxy-D-fructose 6-phosphate + D-ribose 5-phosphate in the intracellular. sedoheptulose-7-phosphate:D-glyceraldehyde-3-phosphate glycolaldehydetransferase (EC 2.2.1.-, 2.2.1.1), encoded by HPSA_01815. KEGG R06590.